One subsystem of AGORA2 Bacillus velezensis UCMB5036, a genome-scale metabolic model of Bacillus velezensis UCMB5036, version 2.01: 28 reactions and 32 genes.

1. 5-deoxyadenosine nuclosidase
   5-Deoxyadenosine + H2O => 5-deoxyribose + Adenine  (cytosol)

2. acetylornithine transaminase, EC 2.6.1.11
   N(2)-acetyl-L-ornithine + 2-Oxoglutarate <=> 2-acetamido-5-oxopentanoate + L-glutamate  (cytosol)
   Genes: Bacillus_velezensis_UCMB5036__.RAST.CDS.1068

3. glutamate 5-kinase, EC 2.7.2.11
   ATP + L-glutamate => ADP + L-Glutamate 5-phosphate  (cytosol)
   Genes: Bacillus_velezensis_UCMB5036__.RAST.CDS.1282 or Bacillus_velezensis_UCMB5036__.RAST.CDS.1893

4. Glutamate-5-semialdehyde dehydrogenase, reversible, EC 1.2.1.41
   L-Glutamate 5-phosphate + H+ + NADPH <=> L-Glutamate 5-semialdehyde + NADP+ + phosphate  (cytosol)
   Genes: Bacillus_velezensis_UCMB5036__.RAST.CDS.1283

5. ornithine transacetylase, EC 2.3.1.35
   N(2)-acetyl-L-ornithine + L-glutamate <=> N-acetyl-L-glutamate(2-) + Ornithine  (cytosol)
   Genes: Bacillus_velezensis_UCMB5036__.RAST.CDS.1066

6. acetylglutamate kinase, EC 2.7.2.8
   N-acetyl-L-glutamate(2-) + ATP => N-acetyl-L-gamma-glutamyl phosphate(3-) + ADP  (cytosol)
   Genes: Bacillus_velezensis_UCMB5036__.RAST.CDS.1067

7. ornithine transaminase, EC 2.6.1.13
   2-Oxoglutarate + Ornithine => L-Glutamate 5-semialdehyde + L-glutamate  (cytosol)
   Genes: Bacillus_velezensis_UCMB5036__.RAST.CDS.3824

8. Adenosylmethionine Decarboxylase, EC 4.1.1.50
   S-Adenosyl-L-methionine + H+ => S-Adenosylmethioninamine + CO2  (cytosol)
   Genes: Bacillus_velezensis_UCMB5036__.RAST.CDS.2682

9. allophanate hydrolase, EC 3.5.1.54
   Allophanate + H2O + 3 H+ => 2 CO2 + 2 Ammonium  (cytosol)
   Genes: Bacillus_velezensis_UCMB5036__.RAST.CDS.407 and Bacillus_velezensis_UCMB5036__.RAST.CDS.408

10. amidase, EC 3.5.1.4
   4-Guanidinobutanamide + H2O => 4-Guanidinobutanoate + Ammonium  (cytosol)
   Genes: Bacillus_velezensis_UCMB5036__.RAST.CDS.1329

11. amidase, EC 3.5.1.4
   H2O + 2-Phenylacetamide => Ammonium + phenylacetate  (cytosol)
   Genes: Bacillus_velezensis_UCMB5036__.RAST.CDS.1329

12. amidase, EC 3.5.1.4
   Acetamide + H2O => Acetate + Ammonium  (cytosol)
   Genes: Bacillus_velezensis_UCMB5036__.RAST.CDS.1329

13. amidase, EC 3.5.1.4
   Acrylamide + H2O => acrylate + Ammonium  (cytosol)
   Genes: Bacillus_velezensis_UCMB5036__.RAST.CDS.1329

14. arginine decarboxylase, EC 4.1.1.19
   L-arginine + H+ => agmatinium(2+) + CO2  (cytosol)
   Genes: Bacillus_velezensis_UCMB5036__.RAST.CDS.1452

15. agmatinase, EC 3.5.3.11
   agmatinium(2+) + H2O => Putrescine + Urea  (cytosol)
   Genes: Bacillus_velezensis_UCMB5036__.RAST.CDS.3554

16. urease, EC 3.5.1.5
   H2O + 2 H+ + Urea => CO2 + 2 Ammonium  (cytosol)
   Genes: Bacillus_velezensis_UCMB5036__.RAST.CDS.3468 and Bacillus_velezensis_UCMB5036__.RAST.CDS.3467 and Bacillus_velezensis_UCMB5036__.RAST.CDS.3469

17. L-Erythro-4-Hydroxyglutamate:2-Oxoglutarate Aminotransferase, EC 2.6.1.1
   2-Oxoglutarate + erythro-4-hydroxy-L-glutamate(1-) => 4-hydroxy-2-oxoglutarate(2-) + L-glutamate  (cytosol)
   Genes: Bacillus_velezensis_UCMB5036__.RAST.CDS.2087 or Bacillus_velezensis_UCMB5036__.RAST.CDS.340 or Bacillus_velezensis_UCMB5036__.RAST.CDS.3216 or Bacillus_velezensis_UCMB5036__.RAST.CDS.529 or Bacillus_velezensis_UCMB5036__.RAST.CDS.2904

18. 2-dehydro-3-deoxy-phosphogluconate aldolase, EC 4.1.2.14
   4-hydroxy-2-oxoglutarate(2-) <=> glyoxylate + Pyruvate  (cytosol)
   Genes: Bacillus_velezensis_UCMB5036__.RAST.CDS.1829 and Bacillus_velezensis_UCMB5036__.RAST.CDS.1829

19. methylthioadenosine nucleosidase, EC 3.2.2.16
   5-Methylthioadenosine + H2O => 5-Methylthio-D-ribose + Adenine  (cytosol)
   Genes: Bacillus_velezensis_UCMB5036__.RAST.CDS.2508 and Bacillus_velezensis_UCMB5036__.RAST.CDS.2508

20. 5-methylthioribose kinase, EC 2.7.1.100
   5-Methylthio-D-ribose + ATP => 5-Methylthio-5-deoxy-D-ribose 1-phosphate + ADP + H+  (cytosol)
   Genes: Bacillus_velezensis_UCMB5036__.RAST.CDS.1328

21. 5-Methylthioribose-1-Phosphate Isomerase, EC 5.3.1.23
   5-Methylthio-5-deoxy-D-ribose 1-phosphate <=> 5-Methylthio-5-deoxy-D-ribulose 1-phosphate  (cytosol)
   Genes: Bacillus_velezensis_UCMB5036__.RAST.CDS.1327

22. 5-Methylthio-5-Deoxy-D-Ribulose 1-Phosphate Dehydratase, EC 4.2.1.109
   5-Methylthio-5-deoxy-D-ribulose 1-phosphate => 2,3-diketo-5-methylthio-1-phosphopentane + H2O  (cytosol)
   Genes: Bacillus_velezensis_UCMB5036__.RAST.CDS.1333

23. Nitric Oxide Synthase (Intermediate Forming), EC 1.14.13.39
   L-arginine + H+ + NADPH + O2 => H2O + NADP+ + N-(omega)-Hydroxyarginine  (cytosol)
   Genes: Bacillus_velezensis_UCMB5036__.RAST.CDS.725

24. N-(omega)-Hydroxyarginine,NADPH:oxygen oxidoreductase (nitric-oxide-forming), EC 1.14.13.165
   NADPH + 2 N-(omega)-Hydroxyarginine + 2 O2 => 2 L-citrulline + 2 H2O + H+ + NADP+ + 2 Nitric oxide  (cytosol)
   Genes: Bacillus_velezensis_UCMB5036__.RAST.CDS.725

25. L-ProlineNADP+ 5-oxidoreductase, EC 1.5.1.2
   NADP+ + L-proline <=> 1-Pyrroline-5-carboxylate + 2 H+ + NADPH  (cytosol)
   Genes: (Bacillus_velezensis_UCMB5036__.RAST.CDS.1894 or Bacillus_velezensis_UCMB5036__.RAST.CDS.2233) or Bacillus_velezensis_UCMB5036__.RAST.CDS.2436

26. L-ProlineNAD+ 5-Oxidoreductase, EC 1.5.1.2, 1.5.99.8
   NAD+ + L-proline => 1-Pyrroline-5-carboxylate + 2 H+ + NADH  (cytosol)
   Genes: Bacillus_velezensis_UCMB5036__.RAST.CDS.1894 or Bacillus_velezensis_UCMB5036__.RAST.CDS.2233

27. Proline Dehydrogenase, EC 1.5.-.-, 1.5.99.8
   FAD + L-proline => 1-Pyrroline-5-carboxylate + FADH2 + H+  (cytosol)
   Genes: Bacillus_velezensis_UCMB5036__.RAST.CDS.3056 or Bacillus_velezensis_UCMB5036__.RAST.CDS.313

28. Proline dehydrogenase (trans-4-Hydroxy-L-proline), EC 1.5.99.8
   trans-4-hydroxy-L-proline + FAD <=> L-1-Pyrroline-3-hydroxy-5-carboxylate + FADH2 + H+  (cytosol)
   Genes: Bacillus_velezensis_UCMB5036__.RAST.CDS.313 or Bacillus_velezensis_UCMB5036__.RAST.CDS.3056

Subsystem: Arginine and proline metabolism